# Cardiolipin Biosynthesis CL(a-13:0/i-24:0/i-19:0/a-17:0) (SMP0049036, PW049944)

Organism: Homo sapiens
Category: Disease

## Steps
1. NADH + Dihydroxyacetone phosphate + Hydrogen Ion => NAD + Glycerol 3-phosphate; enzyme: Glycerol-3-phosphate dehydrogenase [NAD(+)], cytoplasmic (GPD1)
2. Anteisotridecanoyl-CoA + Glycerol 3-phosphate => Coenzyme A + LPA(a-13:0/0:0); enzyme: Glycerol-3-phosphate acyltransferase 1, mitochondrial (GPAM)
3. Isotetracosanoyl-CoA + LPA(a-13:0/0:0) => Coenzyme A + PA(a-13:0/i-24:0); enzyme: 1-acyl-sn-glycerol-3-phosphate acyltransferase epsilon (AGPAT5)
4. PA(a-13:0/i-24:0) + Cytidine triphosphate => CDP-DG(a-13:0/i-24:0) + Pyrophosphate; enzyme: Phosphatidate cytidylyltransferase 2 (CDS2); EC 2.7.7.41
5. CDP-DG(a-13:0/i-24:0) + Glycerol 3-phosphate => Cytidine monophosphate + PGP(a-13:0/i-24:0); enzyme: CDP-diacylglycerol--glycerol-3-phosphate 3-phosphatidyltransferase, mitochondrial (PGS1); EC 2.7.8.5
6. Water + PGP(a-13:0/i-24:0) => PG(a-13:0/i-24:0) + Phosphate; enzyme: Phosphatidylglycerophosphatase and protein-tyrosine phosphatase 1 (PTPMT1)
7. CDP-DG(i-19:0/a-17:0) + PG(a-13:0/i-24:0) => CL(a-13:0/i-24:0/i-19:0/a-17:0) + Cytidine monophosphate; enzyme: Cardiolipin synthase (CRLS1)

## Linked pathways
Glycolysis via Dihydroxyacetone phosphate

## Proteins
Phosphatidate cytidylyltransferase 2 (CDS2, O95674); Cardiolipin synthase (CRLS1, Q9UJA2); CDP-diacylglycerol--glycerol-3-phosphate 3-phosphatidyltransferase, mitochondrial (PGS1, Q32NB8); Glycerol-3-phosphate acyltransferase 1, mitochondrial (GPAM, Q9HCL2); Glycerol-3-phosphate dehydrogenase [NAD(+)], cytoplasmic (GPD1, P21695); Phosphatidylglycerophosphatase and protein-tyrosine phosphatase 1 (PTPMT1, Q8WUK0); 1-acyl-sn-glycerol-3-phosphate acyltransferase epsilon (AGPAT5, Q9NUQ2)

## Metabolites
Anteisotridecanoyl-CoA; CDP-DG(a-13:0/i-24:0); CDP-DG(i-19:0/a-17:0); CL(a-13:0/i-24:0/i-19:0/a-17:0); Coenzyme A; Cytidine monophosphate; Cytidine triphosphate; Dihydroxyacetone phosphate; Glycerol 3-phosphate; Hydrogen Ion; Isotetracosanoyl-CoA; LPA(a-13:0/0:0); NAD; NADH; PA(a-13:0/i-24:0); PG(a-13:0/i-24:0); PGP(a-13:0/i-24:0); Phosphate; Pyrophosphate; Water

## Summary
Cardiolipin (CL) is an important component of the inner mitochondrial membrane where it constitutes about 20% of the total lipid composition. It is essential for the optimal function of numerous enzymes that are involved in mitochondrial energy metabolism. (Wikipedia) Cardiolipin biosynthesis occurs mainly in the mitochondria, but there also exists an alternative synthesis route for CDP-diacylglycerol that takes place in the endoplasmic reticulum. This second route may supplement this pathway. All membrane-localized enzymes are coloured dark green in the image. First, dihydroxyacetone phosphate (or glycerone phosphate) from glycolysis is used by the cytosolic enzyme glycerol-3-phosphate dehydrogenase [NAD(+)] to synthesize sn-glycerol 3-phosphate. Second, the mitochondrial outer membrane enzyme glycerol-3-phosphate acyltransferase esterifies an acyl-group to the sn-1 position of sn-glycerol 3-phosphate to form 1-acyl-sn-glycerol 3-phosphate (lysophosphatidic acid or LPA). Third, the enzyme 1-acyl-sn-glycerol-3-phosphate acyltransferase converts LPA into phosphatidic acid (PA or 1,2-diacyl-sn-glycerol 3-phosphate) by esterifying an acyl-group to the sn-2 position of the glycerol backbone. PA is then transferred to the inner mitochondrial membrane to continue cardiolipin synthesis. Fourth, magnesium-dependent phosphatidate cytidylyltransferase catalyzes the conversion of PA into CDP-diacylglycerol. Fifth, CDP-diacylglycerol--glycerol-3-phosphate 3-phosphatidyltransferase synthesizes phosphatidylglycerophosphate (PGP). Sixth, phosphatidylglycerophosphatase and protein-tyrosine phosphatase dephosphorylates PGP to form phosphatidylglycerol (PG). Last, cardiolipin synthase catalyzes the synthesis of cardiolipin by transferring a phosphatidyl group from a second CDP-diacylglycerol to PG. It requires a divalent metal cation cofactor. Newly synthesized cardiolipins undergo remodeling, a process carried out by the enzyme tafazzin. A mutated tafazzin gene disrupts this post-synthetic remodeling and causes Barth syndrome (BTHS), an X-linked human disease (PMID: 16973164). BTHS patients seem to lack acyl specificity and consequently, many potential cardiolipin species can exist (PMID: 16226238).

## References
PMID 16678169, PMID 21173190, PMID 22409430, PMID 18238778, PMID 16460752, PMID 24549054, PMID 7772607, PMID 14702039, PMID 17974005